Pathway: Phosphotransferase system (PTS) - Haemophilus influenzae KR494 (serotype f)
KEGG pathway hik02060
Organism: Haemophilus influenzae KR494 (serotype f) (Prokaryotes > Bacteria > other Gammaproteobacteria > Haemophilus)
Derived from the reference map by orthology, which does not show that the pathway is active here.
Class: Environmental Information Processing > Membrane transport

The phosphoenolpyruvate (PEP)-dependent phosphotransferase system (PTS) is a major mechanism used by bacteria for uptake of carbohydrates, particularly hexoses, hexitols, and disaccharides, where the source of energy is from PEP. The PTS consists of two general components, enzyme I (EI) and histidine phosphocarrier protein (HPr), and of membrane-bound sugar specific permeases (enzymes II). Each enzyme II (EII) complex consists of one or two hydrophobic integral membrane domains (domains C and D) and two hydrophilic domains (domains A and B). EII complexes may exist as distinct proteins or as a single multidomain protein. The PTS catalyzes the uptake of carbohydrates and their conversion into their respective phosphoesters during transport. There are four successive phosphoryl transfers in the PTS. Initial autophosphorylation of EI, using PEP as a substrate, is followed by transfer of the phosphoryl group from EI to HPr. EIIA catalyzes the self-phosphoryl transfer from HPr after which the phosphoryl group is transferred to histidine or cysteine residues of EIIB. The sugar is transported through the membrane-bound EIIC and is phosphorylated by the appropriate sugar-specific EIIB.

## Interactions and regulation (reference wiring, genes placed by orthology)
* ptsI activates ptsH by phosphorylation.
* ptsH activates crr by phosphorylation.
* crr is linked to D-Glucose 6-phosphate (relation type not given).
* crr is linked to Maltose 6'-phosphate/D-Glucose 6-phosphate (relation type not given).
* crr is linked to Arbutin 6-phosphate/Salicin 6-phosphate/6-Phospho-beta-D-glucosyl-(1,4)-D-glucose (relation type not given).
* crr is linked to N-Acetylmuramic acid 6-phosphate (relation type not given).
* crr is linked to alpha,alpha'-Trehalose 6-phosphate (relation type not given).
* ptsI activates fruB/ptsH by phosphorylation.
* fruB/ptsH activates fruA by phosphorylation.
* D-Glucose is linked to crr (relation type not given).
* fruK is linked to beta-D-Fructose 1,6-bisphosphate (relation type not given).
* Maltose/D-Glucose is linked to crr (relation type not given).
* Arbutin/Salicin/Cellobiose is linked to crr (relation type not given).
* Nitrogen is linked to ptsN (relation type not given).
* alpha,alpha-Trehalose is linked to crr (relation type not given).
* N-Acetylmuramate is linked to crr (relation type not given).

## Genes
* fruK (HifGL_000435): 1-phosphofructokinase [K00882; EC 2.7.1.56]
* fruA (HifGL_000436): 1-phosphofructokinase [K02770; EC 2.7.1.202]
* crr (HifGL_001388): sugar PTS system EIIA component [K02777; EC 2.7.1.-]
* ptsH (HifGL_001390): phosphocarrier protein HPr [K02784]
* ptsN (HifGL_001480): nitrogen PTS system EIIA component [K02806; EC 2.7.1.-]
* ptsI (HifGL_001389): phosphoenolpyruvate-protein phosphotransferase [K08483; EC 2.7.3.9]
* fruB (HifGL_000434): fused fructose-specific PTS enzymes: IIA component/HPr component [K11183; EC 2.7.1.202]
